A KEGG organism pathway
Organism: Acidovorax sp. RAC01 (Prokaryotes > Bacteria > Betaproteobacteria > Acidovorax)
Projected from a reference pathway through KEGG orthologs, so not all of it need apply to this organism.

Interactions and regulation (reference wiring, genes placed by orthology):
Key: -> activation, -| inhibition, => induced expression, =| repressed expression, --- binding, -+- dissociation, ..> indirect effect, -/- lost interaction, ... state change.
BSY15_1565 [MMAB] -> Cob(II)alamin (binding/association)
Cobamide coenzyme -> BSY15_3434 [MUT]
Cobamide coenzyme --- BSY15_3435 [MMAA]
BSY15_3435 [MMAA] --- BSY15_3434 [MUT]

Genes:
BSY15_1565: ATP:cob(I)alamin adenosyltransferase [K00798; EC 2.5.1.17]
BSY15_3435: LAO/AO transport system ATPase [K07588; EC 3.6.5.-]
BSY15_3434: hypothetical protein [K01847; EC 5.4.99.2]
BSY15_1624: homocysteine S-methyltransferase family protein [K00548; EC 2.1.1.13]
metH (BSY15_1632): methionine synthase [K00548; EC 2.1.1.13]

Name of this pathway: Cobalamin transport and metabolism - Acidovorax sp. RAC01
KEGG pathway acra04980
Class: Organismal Systems > Digestive system
